One subsystem of AGORA2 Escherichia coli 2860650, a genome-scale metabolic model of Escherichia coli 2860650, version 2.01: 8 reactions and 18 genes.

reaction | equation | compartment | EC | gene rule | PMID
Aminobutyraldehyde Dehydrogenase | 4-Aminobutanal + Water + Nicotinamide adenine dinucleotide -> 4-Aminobutanoate + 2 proton + Nicotinamide adenine dinucleotide - reduced | cytosol | 1.2.1.-, 1.2.1.19, 1.2.1.3 | (WP_000183978.1 or WP_000153502.1 or WP_000115948.1 or WP_001399189.1) or EC2860650_RS10395 or (WP_000799956.1 or WP_001289162.1 or EC2860650_RS20965) or EC2860650_RS09795 | -
4-Aminobutyraldehyde:nad[c]+ oxidoreductase | 4-Aminobutanal + Water + Nicotinamide adenine dinucleotide phosphate <-> 4-Aminobutanoate + 2 proton + Nicotinamide adenine dinucleotide phosphate - reduced | cytosol | 1.2.1.3 | WP_001399189.1 or WP_000115948.1 or WP_000153502.1 or WP_000183978.1 | -
Aspartate 1-Decarboxylase | L-aspartate + proton -> beta-alanine + Carbon dioxide | cytosol | 4.1.1.11, 4.1.1.15 | 1116022.3.490.peg | -
beta-Alanyl-N(pai)-methyl-L-histidine hydrolase | Anserine + Water <-> 3-Methylhistidine + beta-alanine | cytosol | - | WP_000444561.1 | -
N-(D-1-carboxyethyl)-beta-alanine:NAD+ oxidoreductase(beta-alanine-forming) | beta-Alanopine + Water + Nicotinamide adenine dinucleotide <-> beta-alanine + proton + Nicotinamide adenine dinucleotide - reduced + Pyruvate | cytosol | - | EC2860650_RS02095 or WP_000624375.1 | -
N-Acetyl-beta-alanine amidohydrolase | Water + N-Acetyl-beta-alanine <-> Acetate + beta-alanine | cytosol | - | WP_000271153.1 or EC2860650_RS05140 or WP_001307408.1 | -
beta-Alanyl-CoA cmmonia-lyase | beta-Alanyl-CoA <-> proton + Ammonium + acryloyl-CoA(4-) | cytosol | - | WP_001399555.1 or EC2860650_RS23835 | -
Beta-Aminopropion Aldehyde:NAD+ Oxidoreductase | beta-Aminopropion aldehyde + Water + Nicotinamide adenine dinucleotide -> beta-alanine + 2 proton + Nicotinamide adenine dinucleotide - reduced | cytosol | - | (WP_000183978.1 or WP_000153502.1 or WP_000115948.1 or WP_001399189.1) or EC2860650_RS09795 | -

Genes: WP_000183978.1, WP_000153502.1, WP_000115948.1, WP_001399189.1, EC2860650_RS10395, WP_000799956.1, WP_001289162.1, EC2860650_RS20965, EC2860650_RS09795, 1116022.3.490.peg, WP_001399555.1, EC2860650_RS23835, WP_000444561.1, EC2860650_RS02095, WP_000624375.1, WP_000271153.1, EC2860650_RS05140, WP_001307408.1

Subsystem: Beta-alanine metabolism